Serinicoccus-marinus (paromita98/RECONSTRUCTION-OF-GENOME-SCALE-METABOLIC-MODEL): NADH to fumarate electron transfer
Organism: Serinicoccus marinus
6 reactions and 1 gene.

- Fumarate + Menaquinol 8 -> Succinate + Menaquinone 8 in the cytosol. fumarate reductase (EC 1.3.5.1), encoded by NZ_CP043808_1_520399_521127.
- Succinate + Ubiquinone-8 -> Fumarate + Ubiquinol-8 in the cytosol. fumarate reductase complex (i.e. FRD, involved in anaerobic respiration, repressed in aerobic respiration) (EC 1.3.5.1), no gene assigned.
- Fumarate + 2-Demethylmenaquinol 8 -> Succinate + 2-Demethylmenaquinone 8 in the cytosol. fumarate reductase (EC 1.3.5.1), encoded by NZ_CP043808_1_520399_521127.
- Succinate + Ubiquinone-6 -> Fumarate + Ubiquinol-6 in the cytosol. Succinic dehydrogenase (EC 1.3.5.1), no gene assigned.
- Fumarate [cytosol] + mql7 [extracellular space] <-> Succinate [cytosol] + Menaquinone 7 [extracellular space]. succinate dehydrogenase (menaquinol 7:0 proton) (EC 1.3.5.1), encoded by NZ_CP043808_1_520399_521127.
- Fumarate [cytosol] + methymenaquinol 7 [extracellular space] -> Succinate [cytosol] + methylmenaquinone 7 [extracellular space]. succinate dehydrogenase (methylmenaquinol 7: 0proton) (EC 1.3.5.1), encoded by NZ_CP043808_1_520399_521127.